Lactobacillus salivarius strain CCuG38008 (Tjmoutinho/Lactobacillus): Glyoxylate and dicarboxylate metabolism
Organism: Ligilactobacillus salivarius
5 reactions and 4 genes.
The model file names no subsystems; reactions are grouped by the subsystem or pathway that their identifiers have in BiGG, VMH, KEGG or MetaCyc, so a group may be only a fragment of its pathway.

reaction | equation | compartment | EC | gene rule | PMID
rxn01280_c: (R)-Glycerate:NAD+ oxidoreductase | NAD + Glycerate <=> NADH + H+ + Tartronate semialdehyde | cytosol | 1.1.1.60 | 1624__SBML_DOTASBML_DOT__peg_._1073 or 1624__SBML_DOTASBML_DOT__peg_._1073 | -
rxn01281_c: (R)-Glycerate:NADP+ oxidoreductase | NADP + Glycerate <=> NADPH + H+ + Tartronate semialdehyde | cytosol | 1.1.1.60 | 1624__SBML_DOTASBML_DOT__peg_._1073 or 1624__SBML_DOTASBML_DOT__peg_._1073 | -
rxn00908_c: glycine synthase | NAD + Glycine + Tetrahydrofolate <=> NADH + CO2 + NH3 + 5-10-Methylenetetrahydrofolate | cytosol | 1.4.4.2, 1.8.1.4, 2.1.2.10 | 1624__SBML_DOTASBML_DOT__peg_._418 | -
rxn00980_c: 2-Phosphoglycolate phosphohydrolase | H2O + 2-Phosphoglycolate => Phosphate + Glycolate | cytosol | 3.1.3.18 | 1624__SBML_DOTASBML_DOT__peg_._1241 | -
rxn01014_c: hydroxypyruvate carboxy-lyase (glycolaldehyde-forming) | H+ + Hydroxypyruvate <=> CO2 + Glycolaldehyde | cytosol | 4.1.1.40 | 1624__SBML_DOTASBML_DOT__peg_._1876 | -